One subsystem of Phycisphaera-mikurensis (paromita98/RECONSTRUCTION-OF-GENOME-SCALE-METABOLIC-MODEL), a genome-scale metabolic model of Phycisphaera mikurensis: 10 reactions and 7 genes.

1. pyruvate:NAD+ 2-oxidoreductase (CoA-acetylating), EC 1.8.1.4, 1.6.4.3
   Pyruvate + NAD + CoA => CO2 + NADH + Acetyl-CoA  (cytosol)
   Genes: NC_017080_1_33250_32198 or NC_017080_1_1344294_1342921 or NC_017080_1_332591_331206 or NC_017080_1_939129_940661

2. glycine synthase, EC 1.4.4.2
   NAD + Glycine + Tetrahydrofolate => CO2 + NH3 + NADH + 5-10-Methylenetetrahydrofolate  (cytosol)
   Genes: NC_017080_1_1344294_1342921 or NC_017080_1_2510098_2511219 or NC_017080_1_332591_331206 or NC_017080_1_939129_940661

3. Dihydrolipoamide:NAD+ oxidoreductase, EC 1.8.1.4, 1.6.4.3
   NAD + Dihydrolipoamide <=> H+ + NADH + Lipoamide  (cytosol)
   Genes: NC_017080_1_1344294_1342921 or NC_017080_1_332591_331206 or NC_017080_1_939129_940661

4. 2-oxoadipate dehydrogenase complex, EC 1.2.4.2
   H+ + NAD + CoA + 2-Oxoadipate => CO2 + NADH + Glutaryl-CoA  (cytosol)
   Genes: NC_017080_1_373447_376344 or NC_017080_1_1344294_1342921 or NC_017080_1_332591_331206 or NC_017080_1_3760888_3759569 or NC_017080_1_939129_940661

5. S-Aminomethyldihydrolipoylprotein:(6S)-tetrahydrofolate aminomethyltransferase (ammonia-forming), EC 2.1.2.10
   H2O + 5-10-Methenyltetrahydrofolate <=> H+ + 5-Formyltetrahydrofolate  (cytosol)
   Genes: NC_017080_1_2510098_2511219

6. 2-Oxoglutarate dehydrogenase complex, EC 1.2.4.2
   NAD + 2-Oxoglutarate + CoA => CO2 + NADH + Succinyl-CoA  (cytosol)
   Genes: NC_017080_1_373447_376344 or NC_017080_1_1344294_1342921 or NC_017080_1_332591_331206 or NC_017080_1_3760888_3759569 or NC_017080_1_939129_940661

7. enzyme N6-(dihydrolipoyl)lysine:NAD+ oxidoreductase, EC 1.8.1.4, 1.6.4.3
   NAD + Dihydrolipoamide-E <=> H+ + NADH + Enzyme N6-(lipoyl)lysine  (cytosol)
   Genes: NC_017080_1_1344294_1342921 or NC_017080_1_332591_331206 or NC_017080_1_939129_940661

8. glycine:lipoylprotein oxidoreductase (decarboxylating and acceptor-aminomethylating), EC 1.4.4.2
   H+ + Glycine + Lipoylprotein <=> CO2 + S-Aminomethyldihydrolipoylprotein  (cytosol)

9. S-aminomethyldihydrolipoylprotein:(6S)-tetrahydrofolate aminomethyltransferase (ammonia-forming), EC 2.1.2.10
   Tetrahydrofolate + S-Aminomethyldihydrolipoylprotein => NH3 + 5-10-Methylenetetrahydrofolate + Dihydrolipolprotein  (cytosol)
   Genes: NC_017080_1_2510098_2511219

10. dihydrolipoylprotein:NAD+ oxidoreductase, EC 1.8.1.4, 1.6.4.3
   NAD + Dihydrolipolprotein <=> H+ + NADH + Lipoylprotein  (cytosol)
   Genes: NC_017080_1_1344294_1342921 or NC_017080_1_332591_331206 or NC_017080_1_939129_940661

Genes: NC_017080_1_33250_32198, NC_017080_1_1344294_1342921, NC_017080_1_332591_331206, NC_017080_1_939129_940661, NC_017080_1_2510098_2511219, NC_017080_1_373447_376344, NC_017080_1_3760888_3759569

Subsystem: glycine cleavage